Starch and sucrose metabolism in Neisseria subflava
Subsystem of 28449.59 (emmamglass/Bacterial_Pathogens_GENRE_Database), a genome-scale metabolic model of Neisseria subflava. It holds 13 reactions and 14 genes.
The model file names no subsystems; reactions are grouped by the subsystem or pathway that their identifiers have in BiGG, VMH, KEGG or MetaCyc, so a group may be only a fragment of its pathway.
Gene identifiers with a prefix, such as now:GBF35_11770, appear to be sequence matches in KEGG and can belong to other species.

- D-Glucoside + H2O <=> D-Glucose + ROH in the cytosol. D-Glucoside glucohydrolase (EC 3.2.1.21), encoded by now:GBF35_11770.
- CELB + H2O <=> 2 beta-D-Glucose in the cytosol. Cellobiose Glucohydrolase (EC 3.2.1.21), encoded by now:GBF35_11770.
- H2O => beta-D-Glucose in the cytosol. 1,4-alpha-D-glucan glucohydrolase (EC 3.2.1.21, 3.2.1.3), encoded by now:GBF35_11770.
- UDP => UDP-glucose in the cytosol. UDP-glucose:glycogen 4-alpha-D-glucosyltransferase (EC 2.4.1.11, 2.4.1.12, 2.4.1.168), encoded by fbt:D770_17665 or mmas:MYMAC_004506 or hda:BB347_08155 or lpil:LIP_2023.
- beta-D-Glucose 1-phosphate <=> beta-D-Glucose 6-phosphate in the cytosol. beta-D-Glucose 1-phosphate 1,6-phosphomutase (EC 5.4.2.6), encoded by nsi:A6J88_00835.
- UDPglucuronate <=> UDPgalacturonate in the cytosol. UDP glucuronic epimerase (EC 5.1.3.6), encoded by deo:CAY53_10930.
- H2O => beta-D-Xylose in the cytosol. D-xylose xylohydrolase (EC 3.2.1.37), encoded by tpi:TREPR_1328.
- Glucose-1-phosphate + Amylose <=> Starch + Phosphate in the cytosol. 1,4-alpha-D-Glucan:orthophosphate alpha-D-glucosyltransferase (EC 2.4.1.1), encoded by nfv:FAH67_02135 or nfv:FAH67_02140.
- D-Fructose => Sucrose in the cytosol. Sucrose:1,4-alpha-D-glucan 4-alpha-D-glucosyltransferase (EC 2.4.1.125, 2.4.1.4, 2.4.1.5), encoded by nfv:FAH67_04225.
- H2O + Sucrose <=> FRUCTOSE + ALPHA-D-GLUCOSE in the cytosol. R06088 (EC 3.2.1.20, 3.2.1.26, 3.2.1.48), encoded by dco:SAMEA4475696_1400.
- Maltose + H2O <=> 2 ALPHA-D-GLUCOSE in the cytosol. maltose glucohydrolase (EC 3.2.1.20), encoded by dco:SAMEA4475696_1400.
- beta-D-Glucose 1-phosphate + ALPHA-D-GLUCOSE => Phosphate + Maltose in the cytosol. Maltose:phosphate 1-beta-D-glucosyltransferase (EC 2.4.1.8), encoded by nsi:A6J88_00840.
- ATP + FRUCTOSE <=> ADP + H+ + 6-O-phosphonato-beta-D-fructofuranose in the cytosol. Hexokinase (EC 2.7.1.1, 2.7.1.4), encoded by nsf:FAH66_01400.

Genes: dco:SAMEA4475696_1400, nsi:A6J88_00840, now:GBF35_11770, fbt:D770_17665, mmas:MYMAC_004506, hda:BB347_08155, lpil:LIP_2023, nsi:A6J88_00835, nsf:FAH66_01400, deo:CAY53_10930, tpi:TREPR_1328, nfv:FAH67_02135, nfv:FAH67_02140, nfv:FAH67_04225